CDP-diacylglycerol biosynthesis I in an organism or community that the file does not name
Subsystem of bin_141 (David-Lee86/min-com-choc), a genome-scale metabolic model of an organism or community that the file does not name. It holds 4 reactions and 7 genes.

- glycerone phosphate + NAD(P)H + H+ -> sn-glycerol 3-phosphate + NAD(P)+ in the cytosol. sn-Glycerol-3-phosphate:NAD+ 2-oxidoreductase, encoded by bin_141_contig1_24369_25340_+.
- an acyl-CoA + sn-glycerol 3-phosphate -> a 2-lysophosphatidate + coenzyme A in the cytosol. stearoyl-glycerol-3-phosphate O-acyltransferase, encoded by (bin_141_contig5_273072_273746_-) or (bin_141_contig3_106524_107630_-).
- an acyl-CoA + a 2-lysophosphatidate -> a phosphatidate + coenzyme A in the cytosol. 1-acyl-sn-glycero-3-phosphate acyltransferase, encoded by (bin_141_contig5_290934_291644_+) or (bin_141_contig5_586107_587102_-).
- CTP + a phosphatidate + H+ -> a CDP-diacylglycerol + diphosphate in the cytosol. CDP diglyceride pyrophosphorylase, encoded by (bin_141_contig5_166954_167595_+) or (bin_141_contig5_167592_167789_+).